# One carbon pool by folate - Burkholderia pseudomallei TSV202
KEGG pathway but00670
Organism: Burkholderia pseudomallei TSV202 (Prokaryotes > Bacteria > Betaproteobacteria > Burkholderia)
Derived from the reference map by orthology, which does not show that the pathway is active here.
Class: Metabolism > Metabolism of cofactors and vitamins

## C1-unit interconversion, prokaryotes (module M00140, partly present)
(1) Tetrahydrofolate <=> 5,10-Methylenetetrahydrofolate. 5,10-Methylenetetrahydrofolate + Glycine + H2O <=> Tetrahydrofolate + L-Serine (R00945, EC 2.1.2.1). Catalysed by glycine hydroxymethyltransferase: X994_3400, glyA2 (X994_4072).
(2) 5,10-Methylenetetrahydrofolate <=> 5,10-Methenyltetrahydrofolate. 5,10-Methylenetetrahydrofolate + NADP+ <=> 5,10-Methenyltetrahydrofolate + NADPH (R01220, EC 1.5.1.5). Catalysed by methylenetetrahydrofolate dehydrogenase (NADP+) / methenyltetrahydrofolate cyclohydrolase: X994_133.
(3) 5,10-Methenyltetrahydrofolate <=> 10-Formyltetrahydrofolate. 5,10-Methenyltetrahydrofolate + H2O <=> 10-Formyltetrahydrofolate + H+ (R01655, EC 3.5.4.9). Catalysed by methylenetetrahydrofolate dehydrogenase (NADP+) / methenyltetrahydrofolate cyclohydrolase: X994_133.
(4) 10-Formyltetrahydrofolate <=> Tetrahydrofolate. Reaction R00943. No gene is listed for this step.

## Further reactions
- 5-Methyltetrahydrofolate <=> Tetrahydrofolate. 5-Methyltetrahydrofolate + L-Homocysteine <=> Tetrahydrofolate + L-Methionine (R00946, EC 2.1.1.13). Catalysed by 5-methyltetrahydrofolate--homocysteine methyltransferase: X994_2312, metH (X994_2313).
- Tetrahydrofolate <=> 5,10-Methylenetetrahydrofolate. [Protein]-S8-aminomethyldihydrolipoyllysine + Tetrahydrofolate <=> Dihydrolipoylprotein + 5,10-Methylenetetrahydrofolate + Ammonia (R04125, EC 2.1.2.10). Catalysed by glycine cleavage system T protein (aminomethyltransferase): gcvT (X994_2741).
- 5,10-Methylenetetrahydrofolate <=> Dihydrofolate. dUMP + 5,10-Methylenetetrahydrofolate <=> Dihydrofolate + dTMP (R02101, EC 2.1.1.45). Catalysed by thymidylate synthase: thyA (X994_3677), X994_6051.
- Dihydrofolate <=> Tetrahydrofolate. Tetrahydrofolate + NAD+ <=> Dihydrofolate + NADH + H+ (R00936, EC 1.5.1.3). Catalysed by dihydrofolate reductase: X994_3671.
- Dihydrofolate <=> Tetrahydrofolate. Tetrahydrofolate + NADP+ <=> Dihydrofolate + NADPH + H+ (R00939, EC 1.5.1.3). Catalysed by dihydrofolate reductase: X994_3671.
- 5,10-Methylenetetrahydrofolate => 5-Methyltetrahydrofolate. 5-Methyltetrahydrofolate + NAD+ <=> 5,10-Methylenetetrahydrofolate + NADH + H+ (R07168, EC 1.5.1.54). Catalysed by methylenetetrahydrofolate reductase (NADH): metF (X994_2845).
- 5,10-Methenyltetrahydrofolate => Folinic acid. Folinic acid <=> 5,10-Methenyltetrahydrofolate + H2O (R02300, EC 2.1.2.10). Catalysed by glycine cleavage system T protein (aminomethyltransferase): gcvT.
- Folinic acid => 5,10-Methenyltetrahydrofolate. ATP + Folinic acid + H+ <=> ADP + Orthophosphate + 5,10-Methenyltetrahydrofolate (R02301, EC 6.3.3.2). Catalysed by 5-formyltetrahydrofolate cyclo-ligase: X994_2439.
- 5,10-Methenyltetrahydrofolate => Tetrahydrofolate. 5'-Phosphoribosylglycinamide + 5,10-Methenyltetrahydrofolate + H2O <=> 5'-Phosphoribosyl-N-formylglycinamide + Tetrahydrofolate (R04326, EC 2.1.2.2). Catalysed by phosphoribosylglycinamide formyltransferase 1: purN (X994_1824).
- 10-Formyltetrahydrofolate => Tetrahydrofolate. 10-Formyltetrahydrofolate + H2O <=> Formate + Tetrahydrofolate (R00944, EC 3.5.1.10). Catalysed by formyltetrahydrofolate deformylase: purU (X994_2150), purU (X994_4061).
- 10-Formyltetrahydrofolate => Tetrahydrofolate. L-Methionyl-tRNA + 10-Formyltetrahydrofolate <=> Tetrahydrofolate + N-Formylmethionyl-tRNA (R03940, EC 2.1.2.9). Catalysed by methionyl-tRNA formyltransferase: X994_604, fmt (X994_2533).
- 10-Formyltetrahydrofolate <=> Tetrahydrofolate. 10-Formyltetrahydrofolate + 5'-Phosphoribosylglycinamide <=> Tetrahydrofolate + 5'-Phosphoribosyl-N-formylglycinamide (R04325, EC 2.1.2.2). Catalysed by phosphoribosylglycinamide formyltransferase 1: purN.
- 10-Formyltetrahydrofolate <=> Tetrahydrofolate. 10-Formyltetrahydrofolate + 1-(5'-Phosphoribosyl)-5-amino-4-imidazolecarboxamide <=> Tetrahydrofolate + 1-(5'-Phosphoribosyl)-5-formamido-4-imidazolecarboxamide (R04560, EC 2.1.2.3). Catalysed by phosphoribosylaminoimidazolecarboxamide formyltransferase / IMP cyclohydrolase: purH (X994_3258).
- Folate => Tetrahydrofolate. Tetrahydrofolate + 2 NAD+ <=> Folate + 2 NADH + 2 H+ (R00937, EC 1.5.1.3). Catalysed by dihydrofolate reductase: X994_3671.
- Folate => Tetrahydrofolate. Tetrahydrofolate + 2 NADP+ <=> Folate + 2 NADPH + 2 H+ (R00940, EC 1.5.1.3). Catalysed by dihydrofolate reductase: X994_3671.
- Folate <=> Dihydrofolate. Dihydrofolate + NAD+ <=> Folate + NADH + H+ (R02235, EC 1.5.1.3). Catalysed by dihydrofolate reductase: X994_3671.
- Folate <=> Dihydrofolate. Dihydrofolate + NADP+ <=> Folate + NADPH + H+ (R02236, EC 1.5.1.3). Catalysed by dihydrofolate reductase: X994_3671.

## Modules complete in this genome
- Tetrahydrofolate biosynthesis, GTP => THF (M00126)
- Betaine biosynthesis, choline => betaine (M00555)
- Glycine cleavage system (M00621)
